Pinene, camphor and geraniol degradation - Lysinibacillus sp. YS11
KEGG pathway lys00907
Organism: Lysinibacillus sp. YS11 (Prokaryotes > Bacteria > Bacilli > Lysinibacillus)
Genes are placed on KEGG's reference pathway by orthology. The organism may not use every step.
Class: Metabolism > Metabolism of terpenoids and polyketides

Reactions:
* 3-Hydroxy-3-(4-methylpent-3-en-1-yl)glutaryl-CoA => 7-Methyl-3-oxo-6-octenoyl-CoA. 3-Hydroxy-3-(4-methylpent-3-en-1-yl)glutaryl-CoA <=> 7-Methyl-3-oxo-6-octenoyl-CoA + Acetate (R08090, EC 4.1.3.4). Catalysed by hydroxymethylglutaryl-CoA lyase: LBYS11_02270, LBYS11_18550.
* 7-Methyl-3-oxo-6-octenoyl-CoA => 5-Methylhex-4-enoyl-CoA. 7-Methyl-3-oxo-6-octenoyl-CoA + CoA <=> 5-Methylhex-4-enoyl-CoA + Acetyl-CoA (R08091, EC 2.3.1.16). Catalysed by acetyl-CoA acyltransferase: LBYS11_06875, LBYS11_18385.
* 3-Hydroxy-5-methylhex-4-enoyl-CoA => 5-Methyl-3-oxo-4-hexenoyl-CoA. 3-Hydroxy-5-methylhex-4-enoyl-CoA + NAD+ <=> 5-Methyl-3-oxo-4-hexenoyl-CoA + NADH + H+ (R08094, EC 1.1.1.35). Catalysed by 3-hydroxyacyl-CoA dehydrogenase: LBYS11_18480.
* 5-Methyl-3-oxo-4-hexenoyl-CoA => 3-Methylcrotonyl-CoA. 5-Methyl-3-oxo-4-hexenoyl-CoA + CoA <=> 3-Methylcrotonyl-CoA + Acetyl-CoA (R08095, EC 2.3.1.16). Catalysed by acetyl-CoA acyltransferase: LBYS11_06875, LBYS11_18385.
